Model Exported from COBRA Toolbox (emilpaulitz/PCM): Pentose phosphate pathway
Organism: an organism or community that the file does not name
14 reactions and 8 genes.

reaction | equation | compartment | EC | gene rule | PMID
6PGL_h: 6-Phosphogluconolactonase | H2O, water + Glucono-delta-lactone-6-phosphate → H+, proton + 6-Phospho-D-gluconate | chloroplast | 3.1.1.31 | ATws_4_5G31070 | -
R00756_EXP_1: ATP:D-fructose-6-phosphate 1-phosphotransferase | Adenosine 5-triphosphate + H+, proton + D-Fructose 6-phosphate → Adenosine 5-diphosphate + Fructose 1,6-bisphosphate | chloroplast | 2.7.1.11 | ATws_4_2G22130 | -
R02750: ATP:2-deoxy-D-ribose 5-phosphotransferase | Adenosine 5-diphosphate + 2-Deoxy-D-ribose 5-phosphate → Adenosine 5-triphosphate + H+, proton + Deoxyribose | chloroplast | - | ATws_4_1G25970 | -
R00756_EXP_2: ATP:D-fructose-6-phosphate 1-phosphotransferase | Adenosine 5-triphosphate + H+, proton + D-Fructose 6-phosphate → Adenosine 5-diphosphate + Fructose 1,6-bisphosphate | chloroplast | 2.7.1.11 | ATws_4_5G60030 | -
R01737: ATP:D-gluconate 6-phosphotransferase | Adenosine 5-triphosphate + D-Gluconic acid → Adenosine 5-diphosphate + 2 H+, proton + 6-Phospho-D-gluconate | chloroplast | - | - | -
R01057_REV: D-Ribose 1,5-phosphomutase (reversible) | 2 H+, proton + D-Ribose 5-phosphate → alpha-D-Ribose 1-phosphate | chloroplast | - | ATws_4_5G50410 | -
R01057: D-Ribose 1,5-phosphomutase | alpha-D-Ribose 1-phosphate → 2 H+, proton + D-Ribose 5-phosphate | chloroplast | - | ATws_4_5G50410 | -
R01520_EXP_1: beta-D-glucose:NAD+ 1-oxoreductase | beta-D-Glucose + Nicotinamide adenine dinucleotide → Nicotinamide adenine dinucleotide - reduced + H+, proton + D-Glucono-1,5-lactone | chloroplast | - | ATws_4_1G32660 | -
R01519: D-glucono-1,5-lactone lactonohydrolase | H2O, water + D-Glucono-1,5-lactone → D-Gluconic acid | chloroplast | - | - | -
R01520_EXP_2: beta-D-glucose:NAD+ 1-oxoreductase | beta-D-Glucose + Nicotinamide adenine dinucleotide → Nicotinamide adenine dinucleotide - reduced + H+, proton + D-Glucono-1,5-lactone | chloroplast | - | ATws_4_5G20880 | -
R01520_EXP_3: beta-D-glucose:NAD+ 1-oxoreductase | beta-D-Glucose + Nicotinamide adenine dinucleotide → Nicotinamide adenine dinucleotide - reduced + H+, proton + D-Glucono-1,5-lactone | chloroplast | - | ATws_4_5G35800 | -
R01521_EXP_1: beta-D-glucose:NADP+ 1-oxoreductase | Nicotinamide adenine dinucleotide phosphate + beta-D-Glucose → Nicotinamide adenine dinucleotide phosphate - reduced + H+, proton + D-Glucono-1,5-lactone | chloroplast | - | ATws_4_1G32660 | -
R01521_EXP_2: beta-D-glucose:NADP+ 1-oxoreductase | Nicotinamide adenine dinucleotide phosphate + beta-D-Glucose → Nicotinamide adenine dinucleotide phosphate - reduced + H+, proton + D-Glucono-1,5-lactone | chloroplast | - | ATws_4_5G20880 | -
R01521_EXP_3: beta-D-glucose:NADP+ 1-oxoreductase | Nicotinamide adenine dinucleotide phosphate + beta-D-Glucose → Nicotinamide adenine dinucleotide phosphate - reduced + H+, proton + D-Glucono-1,5-lactone | chloroplast | - | ATws_4_5G35800 | -

Genes: ATws_4_5G31070, ATws_4_2G22130, ATws_4_5G60030, ATws_4_5G50410, ATws_4_1G32660, ATws_4_5G20880, ATws_4_5G35800, ATws_4_1G25970